Transport in an organism or community that the file does not name
Subsystem of SRR9220419.asm1 (Gibbons-Lab/2021_microbiome_course_data), a genome-scale metabolic model of an organism or community that the file does not name. It holds 148 reactions and 109 genes.
The model file names no subsystems; reactions are grouped by the subsystem or pathway that their identifiers have in BiGG, VMH, KEGG or MetaCyc, so a group may be only a fragment of its pathway.

1. 2  hydroxymethyl phenol transport inout via proton symport (2HXMPt6)
   2 Hydroxymethyl phenol [extracellular space] + H+ [extracellular space] <=> 2 Hydroxymethyl phenol [cytosol] + H+ [cytosol]

2. 2-Oxobutanoate transport (transport mechanism unknown - evidence from biolog data) (2OBUT_Et)
   2-Oxobutanoate [extracellular space] <=> 2-Oxobutanoate [cytosol]

3. 3 methylbutanoic acid transport H symport (3MBAt6)
   3 methylbutanoic acid [cytosol] + H+ [cytosol] <=> 3 methylbutanoic acid [extracellular space] + H+ [extracellular space]

4. MNXR68734 (4HBAt)
   4-Hydroxy-benzyl alcohol [extracellular space] <=> 4-Hydroxy-benzyl alcohol [cytosol]

5. Trans-4-Hydroxy-L-proline transport (transport mechanism unknown - evidence from biolog data) (4HPRO_LT_Et)
   Trans 4 Hydroxy L proline [extracellular space] <=> Trans 4 Hydroxy L proline [cytosol]

6. 5-Dehydro-D-gluconate transport (transport mechanism unknown - evidence from biolog data) (5DGLCN_Et)
   5-Dehydro-D-gluconate [extracellular space] <=> 5-Dehydro-D-gluconate [cytosol]

7. 6 Phospho D gluconate transport inout via proton symport (6PGCt6)
   6-Phospho-D-gluconate [extracellular space] + H+ [extracellular space] <=> 6-Phospho-D-gluconate [cytosol] + H+ [cytosol]

8. L arabinitol transport via passive diffusion (ABTt_1)
   L Arabinitol [extracellular space] <=> L Arabinitol [cytosol]

9. N-Acetyl-D-glucosamine transport via PEP:Pyr PTS (ACGApts)
   N-Acetyl-D-glucosamine [extracellular space] + Phosphoenolpyruvate [cytosol] => N-Acetyl-D-glucosamine 6-phosphate [cytosol] + Pyruvate [cytosol]
   Genes: k141_17_16 or k141_38_67 or (k141_38_67 and k141_65_10) or (k141_30_16 and k141_35_197 and k141_38_67 and k141_65_10)

10. Galactose transport via PTS (GALpts)
   D-Galactose [extracellular space] + Phosphoenolpyruvate [cytosol] <=> D-Galactose 6-phosphate [cytosol] + Pyruvate [cytosol]
   Genes: k141_35_41 and k141_35_43 and k141_38_67

11. Lactose transport via PEP:Pyr PTS (LACpts)
   Lactose [extracellular space] + Phosphoenolpyruvate [cytosol] <=> Lactose-6-phosphate [cytosol] + Pyruvate [cytosol]
   Genes: k141_35_41 and k141_35_43

12. Dipeptide transport via ABC system ala-gln (ALAGLNtr)
   Ala-Gln [extracellular space] + ATP [cytosol] + H2O [cytosol] => ADP [cytosol] + Ala-Gln [cytosol] + H+ [cytosol] + Phosphate [cytosol]

13. Dipeptide transport via ABC system ala-gly (ALAGLYtr)
   L-alanylglycine [extracellular space] + ATP [cytosol] + H2O [cytosol] => ADP [cytosol] + L-alanylglycine [cytosol] + H+ [cytosol] + Phosphate [cytosol]

14. Dipeptide transport via ABC system ala-his (ALAHIStr)
   Ala-His [extracellular space] + ATP [cytosol] + H2O [cytosol] => ADP [cytosol] + Ala-His [cytosol] + H+ [cytosol] + Phosphate [cytosol]

15. Dipeptide transport via ABC system ala-leu (ALALEUt)
   Ala-Leu [extracellular space] + ATP [cytosol] + H2O [cytosol] => ADP [cytosol] + Ala-Leu [cytosol] + H+ [cytosol] + Phosphate [cytosol]

16. Dipeptide transport via ABC system ala-thr (ALATHRtr)
   Ala-L-Thr-L [extracellular space] + ATP [cytosol] + H2O [cytosol] => ADP [cytosol] + Ala-L-Thr-L [cytosol] + H+ [cytosol] + Phosphate [cytosol]

17. L-alanine transport via ABC system (ALAabc)
   L-Alanine [extracellular space] + ATP [cytosol] + H2O [cytosol] => ADP [cytosol] + L-Alanine [cytosol] + H+ [cytosol] + Phosphate [cytosol]
   Genes: k141_31_27 or k141_31_28 or k141_36_50 or k141_50_92 or (k141_45_12 and k141_45_13 and k141_45_14 and k141_45_15)

18. Arbutin transport via PEPPyr PTS (ARBTpts)
   Arbutin [extracellular space] + Phosphoenolpyruvate [cytosol] => Arbutin 6-phosphate [cytosol] + Pyruvate [cytosol]
   Genes: k141_38_67 or (k141_0_28 and k141_38_67) or (k141_38_67 and k141_39_86)

19. L-arabinose transport via ABC system (ARBabc), EC 3.6.3.17
   L-Arabinose [extracellular space] + ATP [cytosol] + H2O [cytosol] => ADP [cytosol] + L-Arabinose [cytosol] + H+ [cytosol] + Phosphate [cytosol]
   Genes: k141_54_8

20. L-aspartate transport via ABC system (ASPabc), EC 3.6.3.21
   L-Aspartate [extracellular space] + ATP [cytosol] + H2O [cytosol] => ADP [cytosol] + L-Aspartate [cytosol] + H+ [cytosol] + Phosphate [cytosol]
   Genes: k141_31_27 or k141_31_28 or k141_36_50 or k141_50_92 or (k141_31_27 and k141_31_28) or (k141_35_105 and k141_50_92)

21. Biotin ABC transporter (BTNt)
   ATP [cytosol] + Biotin [extracellular space] + H2O [cytosol] => ADP [cytosol] + Biotin [cytosol] + H+ [cytosol] + Phosphate [cytosol]
   Genes: k141_35_142

22. Benzaldehyde transport (BZALt)
   Benzaldehyde [cytosol] <=> Benzaldehyde [extracellular space]

23. Calcium efflux  via ABC system (CA2abc1), EC 3.6.3.8
   ATP [cytosol] + Calcium [cytosol] + H2O [cytosol] => ADP [cytosol] + Calcium [extracellular space] + H+ [cytosol] + Phosphate [cytosol]
   Genes: k141_36_47

24. Cadmium transport out via ABC system (CD2abc1), EC 3.6.3.3, 3.6.3.46
   ATP [cytosol] + Cadmium [cytosol] + H2O [cytosol] => ADP [cytosol] + Cadmium [extracellular space] + H+ [cytosol] + Phosphate [cytosol]
   Genes: k141_47_40

25. Choline transport via ABC system (CHLabc)
   ATP [cytosol] + Choline [extracellular space] + H2O [cytosol] => ADP [cytosol] + Choline [cytosol] + H+ [cytosol] + Phosphate [cytosol]
   Genes: k141_0_65 or k141_28_3 or k141_35_188 or k141_45_13 or k141_57_91

26. Cytosine transport in via proton symport (CSNt2)
   Cytosine [extracellular space] + H+ [extracellular space] => Cytosine [cytosol] + H+ [cytosol]

27. L-cysteine transport via ABC system (CYSabc), EC 3.6.3.21
   ATP [cytosol] + L-Cysteine [extracellular space] + H2O [cytosol] => ADP [cytosol] + L-Cysteine [cytosol] + H+ [cytosol] + Phosphate [cytosol]
   Genes: k141_31_27 or k141_31_28 or k141_36_50 or k141_50_92 or (k141_31_27 and k141_50_27)

28. Major Facilitator(MFS) TCDB:2.A.1.14.6 (Clt)
   Chloride [extracellular space] <=> Chloride [cytosol]

29. Dodecanoate transport via proton symport (DDCAt2pp)
   Dodecanoate (n-C12:0) [periplasm] + H+ [periplasm] => Dodecanoate (n-C12:0) [cytosol] + H+ [cytosol]

30. Dextrin transport in via proton symport (DEXTRINt2)
   Dextrin [extracellular space] + H+ [extracellular space] => Dextrin [cytosol] + H+ [cytosol]

31. Dipeptide transport via ABC system  ala asp (DIPEPabc1)
   Ala L asp L [extracellular space] + ATP [cytosol] + H2O [cytosol] => ADP [cytosol] + Ala L asp L [cytosol] + H+ [cytosol] + Phosphate [cytosol]
   Genes: k141_58_30 and k141_58_31 and k141_58_32

32. Dipeptide transport via ABC system  gly glu (DIPEPabc10)
   ATP [cytosol] + Gly glu L [extracellular space] + H2O [cytosol] => ADP [cytosol] + Gly glu L [cytosol] + H+ [cytosol] + Phosphate [cytosol]
   Genes: k141_58_30 and k141_58_31 and k141_58_32

33. Dipeptide transport via ABC system  met ala (DIPEPabc12)
   ATP [cytosol] + H2O [cytosol] + Met L ala L C8H16N2O3S [extracellular space] => ADP [cytosol] + H+ [cytosol] + Met L ala L C8H16N2O3S [cytosol] + Phosphate [cytosol]
   Genes: k141_58_30 and k141_58_31 and k141_58_32

34. Dipeptide transport via ABC system  gly asp (DIPEPabc13)
   ATP [cytosol] + Gly asp L [extracellular space] + H2O [cytosol] => ADP [cytosol] + Gly asp L [cytosol] + H+ [cytosol] + Phosphate [cytosol]
   Genes: k141_58_30 and k141_58_31 and k141_58_32

35. Dipeptide transport via ABC system  gly pro L (DIPEPabc14)
   ATP [cytosol] + Gly pro L C7H12N2O3 [extracellular space] + H2O [cytosol] => ADP [cytosol] + Gly pro L C7H12N2O3 [cytosol] + H+ [cytosol] + Phosphate [cytosol]
   Genes: k141_58_30 and k141_58_31 and k141_58_32

36. Dipeptide transport via ABC system  cgly (DIPEPabc15)
   ATP [cytosol] + Cys Gly [extracellular space] + H2O [cytosol] => ADP [cytosol] + Cys Gly [cytosol] + H+ [cytosol] + Phosphate [cytosol]
   Genes: k141_58_30 and k141_58_31 and k141_58_32

37. Dipeptide transport via ABC system  ala glu (DIPEPabc3)
   Ala L glu L [extracellular space] + ATP [cytosol] + H2O [cytosol] => ADP [cytosol] + Ala L glu L [cytosol] + H+ [cytosol] + Phosphate [cytosol]
   Genes: k141_58_30 and k141_58_31 and k141_58_32

38. Dipeptide transport via ABC system  gly asn (DIPEPabc8)
   ATP [cytosol] + Gly asn L [extracellular space] + H2O [cytosol] => ADP [cytosol] + Gly asn L [cytosol] + H+ [cytosol] + Phosphate [cytosol]
   Genes: k141_58_30 and k141_58_31 and k141_58_32

39. Iron (II) transport via ABC system (FE2abc)
   ATP [cytosol] + Fe2+ [extracellular space] + H2O [cytosol] => ADP [cytosol] + Fe2+ [cytosol] + H+ [cytosol] + Phosphate [cytosol]
   Genes: k141_21_1 or k141_35_196 or k141_38_61 or k141_41_13 or (k141_35_196 and k141_41_12) or (k141_38_60 and k141_38_61)

40. Iron (III) transport via ABC system (FE3abc), EC 3.6.3.30
   ATP [cytosol] + Iron (Fe3+) [extracellular space] + H2O [cytosol] => ADP [cytosol] + Iron (Fe3+) [cytosol] + H+ [cytosol] + Phosphate [cytosol]
   Genes: k141_38_60 or k141_38_61 or k141_44_7 or k141_49_37 or (k141_38_60 and k141_38_61) or (k141_38_60 and k141_57_91)

41. Iron  III  dicitrate transport via ABC system (FEDCabc)
   ATP [cytosol] + 2 Citrate [extracellular space] + Iron (Fe3+) [extracellular space] + H2O [cytosol] => ADP [cytosol] + 2 Citrate [cytosol] + Iron (Fe3+) [cytosol] + H+ [cytosol] + Phosphate [cytosol]
   Genes: k141_38_60 or k141_38_61 or (k141_32_30 and k141_38_60) or (k141_38_60 and k141_38_61)

42. Formate transport in via proton symport (FORt2)
   Formate [extracellular space] + H+ [extracellular space] => Formate [cytosol] + H+ [cytosol]
   Genes: k141_27_15

43. D-fructose transport via PEP:Pyr PTS (FRUpts)
   D-Fructose [extracellular space] + Phosphoenolpyruvate [cytosol] => D-Fructose 1-phosphate [cytosol] + Pyruvate [cytosol]
   Genes: k141_38_69 or k141_39_55 or k141_50_87 or (k141_35_20 and k141_39_53) or (k141_38_67 and k141_38_69) or (k141_38_67 and k141_39_53) or (k141_38_67 and k141_39_54) or (k141_38_67 and k141_39_55) or (k141_34_3 and k141_34_4 and k141_59_1) or (k141_35_20 and k141_39_5 and k141_39_6) or (k141_39_53 and k141_39_55 and k141_39_6) or (k141_38_67 and k141_39_53 and k141_39_54 and k141_39_55)

44. D-Galactarate transport (transport mechanism unknown - evidence from biolog data) (GALCT_D_Et)
   D-Galactarate [extracellular space] <=> D-Galactarate [cytosol]

45. Galactitol transport via PEP:Pyr PTS (GALTpts)
   Galactitol [extracellular space] + Phosphoenolpyruvate [cytosol] => Galactitol 1-phosphate [cytosol] + Pyruvate [cytosol]
   Genes: k141_20_20 or k141_38_67 or (k141_20_20 and k141_38_67)

46. D-Galacturonate transport (transport mechanism unknown - evidence from biolog data) (GALUR_Et)
   D-Galacturonate [extracellular space] <=> D-Galacturonate [cytosol]

47. D-glucosamine transport via PEP:Pyr PTS (GAMpts)
   D-Glucosamine [extracellular space] + Phosphoenolpyruvate [cytosol] => D-Glucosamine 6-phosphate [cytosol] + Pyruvate [cytosol]
   Genes: k141_0_28 or k141_17_16 or k141_38_67 or k141_48_18 or (k141_35_197 and k141_38_67)

48. D gluconate transport via proton symport (GLCNt2ir)
   D Gluconate [extracellular space] + H+ [extracellular space] => D Gluconate [cytosol] + H+ [cytosol]
   Genes: k141_41_39

49. D-gluconate transport via proton symport, reversible (GLCNt2r)
   D-Gluconate [extracellular space] + H+ [extracellular space] => D-Gluconate [cytosol] + H+ [cytosol]
   Genes: k141_41_39

50. D-glucose transport via ABC system (GLCabc), EC 3.6.3.17
   ATP [cytosol] + D-Glucose [extracellular space] + H2O [cytosol] => ADP [cytosol] + D-Glucose [cytosol] + H+ [cytosol] + Phosphate [cytosol]
   Genes: k141_54_7 or k141_54_9 or (k141_54_7 and k141_54_8)

51. D-glucose transport via PEP:Pyr PTS (GLCpts)
   D-Glucose [extracellular space] + Phosphoenolpyruvate [cytosol] => D-Glucose 6-phosphate [cytosol] + Pyruvate [cytosol]
   Genes: k141_0_28 or k141_17_16 or (k141_38_67 and k141_39_53) or (k141_38_67 and k141_39_54) or (k141_38_67 and k141_39_55) or (k141_38_67 and k141_65_10) or (k141_39_86 and k141_65_10)

52. L-glutamine transport via ABC system (GLNabc), EC 3.6.3.21
   ATP [cytosol] + L-Glutamine [extracellular space] + H2O [cytosol] => ADP [cytosol] + L-Glutamine [cytosol] + H+ [cytosol] + Phosphate [cytosol]
   Genes: k141_31_27 or k141_31_28 or k141_35_86 or k141_36_50 or k141_50_92 or (k141_31_28 and k141_50_92) or (k141_50_27 and k141_57_64) or (k141_35_105 and k141_35_108 and k141_57_64)

53. L-glutamate transport via ABC system (GLUabc), EC 3.6.3.21
   ATP [cytosol] + L-Glutamate [extracellular space] + H2O [cytosol] => ADP [cytosol] + L-Glutamate [cytosol] + H+ [cytosol] + Phosphate [cytosol]
   Genes: k141_31_27 or k141_31_28 or k141_36_50 or k141_50_92 or (k141_31_27 and k141_31_28) or (k141_31_28 and k141_50_92) or (k141_35_105 and k141_50_92)

54. Glycine betaine transport via ABC system (GLYBabc)
   ATP [cytosol] + Glycine betaine [extracellular space] + H2O [cytosol] => ADP [cytosol] + Glycine betaine [cytosol] + H+ [cytosol] + Phosphate [cytosol]
   Genes: k141_0_65 or k141_28_3 or k141_35_101 or k141_57_91 or k141_61_52

55. Sn-Glycerol 3-phosphate transport via ABC system (GLYC3Pabc), EC 3.6.3.20
   ATP [cytosol] + Glycerol 3-phosphate [extracellular space] + H2O [cytosol] => ADP [cytosol] + Glycerol 3-phosphate [cytosol] + H+ [cytosol] + Phosphate [cytosol]
   Genes: k141_54_9 or (k141_54_7 and k141_54_9)

56. Gly-Cys ABC transporters (GLYCYSabc)
   ATP [cytosol] + Gly-Cys [extracellular space] + H2O [cytosol] => ADP [cytosol] + Gly-Cys [cytosol] + Phosphate [cytosol]

57. Dipeptide transport via ABC system gly-gln (GLYGLNtr)
   ATP [cytosol] + Gly-Gln [extracellular space] + H2O [cytosol] => ADP [cytosol] + Gly-Gln [cytosol] + H+ [cytosol] + Phosphate [cytosol]

58. Tripeptide transport (GLYGLYGLNtr)
   ATP [cytosol] + Glycine-glycine-glutamine tripeptide [extracellular space] + H2O [cytosol] => ADP [cytosol] + Glycine-glycine-glutamine tripeptide [cytosol] + H+ [cytosol] + Phosphate [cytosol]

59. Gly-Leu ABC transporters (GLYLEUtr)
   ATP [cytosol] + Gly-Leu [extracellular space] + H2O [cytosol] => ADP [cytosol] + Gly-Leu [cytosol] + Phosphate [cytosol]

60. Dipeptide transport via ABC system gly-met (GLYMETtr)
   ATP [cytosol] + Gly-Met [extracellular space] + H2O [cytosol] => ADP [cytosol] + Gly-Met [cytosol] + H+ [cytosol] + Phosphate [cytosol]

61. Gly-Phe ABC transporters (GLYPHEtr)
   ATP [cytosol] + Gly-Phe [extracellular space] + H2O [cytosol] => ADP [cytosol] + Gly-Phe [cytosol] + Phosphate [cytosol]

62. Gly-Try ABC transporters (GLYTYRabc)
   ATP [cytosol] + Gly-Tyr [extracellular space] + H2O [cytosol] => ADP [cytosol] + Gly-Tyr [cytosol] + Phosphate [cytosol]

63. Glycine transport via ABC system (GLYabcpp)
   ATP [cytosol] + Glycine [periplasm] + H2O [cytosol] => ADP [cytosol] + Glycine [cytosol] + H+ [cytosol] + Phosphate [cytosol]
   Genes: (k141_35_106 and k141_57_62 and k141_57_64) or (k141_45_12 and k141_45_13 and k141_45_15)

64. Glutathione transport (GTHRDt2_1)
   ATP [cytosol] + Reduced glutathione [extracellular space] + H2O [cytosol] => ADP [cytosol] + Reduced glutathione [cytosol] + H+ [cytosol] + Phosphate [cytosol]
   Genes: k141_58_14 or k141_58_32 or (k141_31_27 and k141_31_28) or (k141_31_27 and k141_50_27)

65. H2s transport (diffusion) (H2St1)
   Hydrogen sulfide [cytosol] <=> Hydrogen sulfide [extracellular space]
   Genes: none (spontaneous)

66. Heme transport via ABC system (HEMEti), EC 3.6.3.41
   ATP [cytosol] + H2O [cytosol] + Protoheme [extracellular space] => ADP [cytosol] + H+ [cytosol] + Protoheme [cytosol] + Phosphate [cytosol]
   Genes: k141_38_60 or k141_49_37

67. Hexanesulfonate transport via ABC system (HEXSabc)
   ATP [cytosol] + H2O [cytosol] + Hexanesulfonate [extracellular space] => ADP [cytosol] + H+ [cytosol] + Hexanesulfonate [cytosol] + Phosphate [cytosol]
   Genes: k141_61_52

68. L-histidine transport via ABC system (HISabc), EC 3.6.3.21
   ATP [cytosol] + H2O [cytosol] + L-Histidine [extracellular space] => ADP [cytosol] + H+ [cytosol] + L-Histidine [cytosol] + Phosphate [cytosol]
   Genes: k141_31_27 or k141_31_28 or k141_35_106 or k141_36_50 or k141_50_92

69. Hydroxymethl pyrimidine phosphate ABC transport (HMPPtr)
   4-Amino-5-hydroxymethyl-2-methylpyrimidine [extracellular space] + ATP [cytosol] + H2O [cytosol] => 4-Amino-5-hydroxymethyl-2-methylpyrimidine [cytosol] + ADP [cytosol] + H+ [cytosol] + Phosphate [cytosol]
   Genes: k141_32_2

70. Hydroquinone transport inout via proton symport (HQNt6)
   H+ [extracellular space] + Hydroquinone [extracellular space] <=> H+ [cytosol] + Hydroquinone [cytosol]

71. L-isoleucine transport via ABC system (ILEabc)
   ATP [cytosol] + H2O [cytosol] + L-Isoleucine [extracellular space] => ADP [cytosol] + H+ [cytosol] + L-Isoleucine [cytosol] + Phosphate [cytosol]
   Genes: k141_31_27 or k141_31_28 or k141_36_50 or k141_50_92 or (k141_45_12 and k141_45_13 and k141_45_14 and k141_45_15)

72. L isoleucine reversible transport via proton symport (ILEt2r)
   H+ [extracellular space] + L-Isoleucine [extracellular space] => H+ [cytosol] + L-Isoleucine [cytosol]
   Genes: k141_44_2

73. Inositol transport in via ABC transport (INSTabc)
   ATP [cytosol] + H2O [cytosol] + Myo-Inositol [extracellular space] => ADP [cytosol] + H+ [cytosol] + Myo-Inositol [cytosol] + Phosphate [cytosol]
   Genes: k141_54_7

74. Lactose transport via ABC system (import) (LCTSabc)
   ATP [cytosol] + H2O [cytosol] + Lactose [extracellular space] => ADP [cytosol] + H+ [cytosol] + Lactose [cytosol] + Phosphate [cytosol]
   Genes: k141_54_9 or (k141_54_8 and k141_54_9)

75. L-leucine transport via ABC system (LEUabc)
   ATP [cytosol] + H2O [cytosol] + L-Leucine [extracellular space] => ADP [cytosol] + H+ [cytosol] + L-Leucine [cytosol] + Phosphate [cytosol]
   Genes: k141_31_27 or k141_31_28 or k141_36_50 or k141_50_92 or (k141_45_12 and k141_45_13 and k141_45_14 and k141_45_15)

76. L-leucine transport in via sodium symport (LEUt4rpp)
   L-Leucine [periplasm] + Sodium [periplasm] <=> L-Leucine [cytosol] + Sodium [cytosol]
   Genes: k141_44_2

77. L leucine reversible transport via proton symport (LEUt2r)
   H+ [extracellular space] + L-Leucine [extracellular space] => H+ [cytosol] + L-Leucine [cytosol]
   Genes: k141_44_2

78. Tripeptide transport (LYSGLUGLYtr)
   ATP [cytosol] + H2O [cytosol] + Lysine-glutamine-glycine tripeptide [extracellular space] => ADP [cytosol] + H+ [cytosol] + Lysine-glutamine-glycine tripeptide [cytosol] + Phosphate [cytosol]

79. MALTHPabc
   ATP [cytosol] + H2O [cytosol] + Maltoheptaose [extracellular space] => ADP [cytosol] + H+ [cytosol] + Maltoheptaose [cytosol] + Phosphate [cytosol]
   Genes: k141_54_7

80. Maltohexaose transport via ABC system (MALTHXabc)
   ATP [cytosol] + H2O [cytosol] + Maltohexaose [extracellular space] => ADP [cytosol] + H+ [cytosol] + Maltohexaose [cytosol] + Phosphate [cytosol]
   Genes: k141_54_7 and k141_54_8 and k141_54_9

81. Maltotriose transport via ABC system (MALTTRabc), EC 3.6.3
   ATP [cytosol] + H2O [cytosol] + Maltotriose [extracellular space] => ADP [cytosol] + H+ [cytosol] + Maltotriose [cytosol] + Phosphate [cytosol]
   Genes: k141_54_9 or (k141_54_7 and k141_54_8 and k141_54_9)

82. Maltose transport via ABC system (MALTabc), EC 3.6.3.19
   ATP [cytosol] + H2O [cytosol] + Maltose [extracellular space] => ADP [cytosol] + H+ [cytosol] + Maltose [cytosol] + Phosphate [cytosol]
   Genes: k141_54_7 or k141_54_8 or k141_54_9 or (k141_54_7 and k141_54_8) or (k141_54_8 and k141_54_9)

83. Maltose transport via PEP:Pyr PTS (MALTpts)
   Maltose [extracellular space] + Phosphoenolpyruvate [cytosol] => Maltose 6'-phosphate [cytosol] + Pyruvate [cytosol]
   Genes: (k141_38_67 and k141_65_10) or (k141_39_86 and k141_65_10)

84. D-mannose transport via PEP:Pyr PTS (MANpts)
   D-Mannose [extracellular space] + Phosphoenolpyruvate [cytosol] => D-Mannose 6-phosphate [cytosol] + Pyruvate [cytosol]
   Genes: k141_39_55 or k141_50_87 or (k141_35_20 and k141_39_53) or (k141_38_67 and k141_38_69) or (k141_38_67 and k141_39_53) or (k141_38_67 and k141_39_54) or (k141_38_67 and k141_39_55) or (k141_34_3 and k141_34_4 and k141_59_1) or (k141_35_20 and k141_39_5 and k141_39_6) or (k141_38_67 and k141_38_69 and k141_65_10) or (k141_39_53 and k141_39_55 and k141_39_6)

85. D-methionine transport via ABC system (METDabc)
   ATP [cytosol] + H2O [cytosol] + D-Methionine [extracellular space] => ADP [cytosol] + H+ [cytosol] + D-Methionine [cytosol] + Phosphate [cytosol]
   Genes: k141_0_65 or (k141_35_86 and k141_47_45) or (k141_47_45 and k141_57_91) or (k141_31_26 and k141_35_107 and k141_50_27 and k141_50_92)

86. L-Methionine S-oxide transport via ABC system (METSOX1abc)
   ATP [cytosol] + H2O [cytosol] + L-Methionine Sulfoxide [extracellular space] => ADP [cytosol] + H+ [cytosol] + L-Methionine Sulfoxide [cytosol] + Phosphate [cytosol]
   Genes: k141_47_45

87. L-Methionine R-oxide transport via ABC system (METSOX2abc)
   ATP [cytosol] + H2O [cytosol] + L-methionine-R-sulfoxide [extracellular space] => ADP [cytosol] + H+ [cytosol] + L-methionine-R-sulfoxide [cytosol] + Phosphate [cytosol]
   Genes: k141_47_45

88. L-methionine transport via ABC system (METabc)
   ATP [cytosol] + H2O [cytosol] + L-Methionine [extracellular space] => ADP [cytosol] + H+ [cytosol] + L-Methionine [cytosol] + Phosphate [cytosol]
   Genes: k141_0_65 or k141_31_27 or k141_31_28 or k141_36_50 or k141_50_92 or (k141_0_65 and k141_47_45) or (k141_35_86 and k141_47_45) or (k141_31_26 and k141_35_107 and k141_50_27 and k141_50_92)

89. D-Mannitol 1-phosphate transport (transport mechanism unknown - evidence from biolog data) (MNL1P_Et)
   D-Mannitol 1-phosphate [extracellular space] <=> D-Mannitol 1-phosphate [cytosol]

90. Mannitol transport via PEP:Pyr PTS (MNLpts)
   D-Mannitol [extracellular space] + Phosphoenolpyruvate [cytosol] => D-Mannitol 1-phosphate [cytosol] + Pyruvate [cytosol]
   Genes: k141_38_67

91. Methanesulfonate transport via ABC system (MSO3abc)
   ATP [cytosol] + H2O [cytosol] + Methanesulfonate [extracellular space] => ADP [cytosol] + H+ [cytosol] + Methanesulfonate [cytosol] + Phosphate [cytosol]
   Genes: k141_61_52

92. Sodium proton antiporter (H:NA is 2) (NAt3_2)
   2 H+ [extracellular space] + Sodium [cytosol] => 2 H+ [cytosol] + Sodium [extracellular space]
   Genes: k141_27_23 or k141_57_83

93. OXAt_1
   Oxalate [extracellular space] <=> Oxalate [cytosol]

94. Phosphate transport via ABC system (PIabc), EC 3.6.3.27
   ATP [cytosol] + H2O [cytosol] + Phosphate [extracellular space] => ADP [cytosol] + H+ [cytosol] + 2 Phosphate [cytosol]
   Genes: k141_36_16 or k141_44_47 or k141_44_48 or k141_44_49 or k141_44_50 or (k141_36_16 and k141_44_48) or (k141_36_16 and k141_44_48 and k141_44_49) or (k141_36_16 and k141_44_49 and k141_47_46) or (k141_36_16 and k141_44_48 and k141_44_49 and k141_44_50) or (k141_36_16 and k141_44_48 and k141_44_49 and k141_47_46) or (k141_36_16 and k141_44_48 and k141_44_50 and k141_47_46) or (k141_36_16 and k141_47_44 and k141_47_45 and k141_47_46 and k141_47_47) or (k141_44_47 and k141_47_44 and k141_47_45 and k141_47_46 and k141_47_47)

95. Propanoyl phosphate transport (transport mechanism unknown - evidence from biolog data) (PPAP_Et)
   Propanoyl phosphate [extracellular space] <=> Propanoyl phosphate [cytosol]

96. Diphosphate transport in via ABC system (PPIabc)
   ATP [cytosol] + H2O [cytosol] + Diphosphate [extracellular space] => ADP [cytosol] + H+ [cytosol] + Phosphate [cytosol] + Diphosphate [cytosol]
   Genes: k141_44_47 and k141_47_44 and k141_47_45 and k141_47_46 and k141_47_47

97. Diphosphate transporter, (PPItex)
   H+ [extracellular space] + Diphosphate [extracellular space] => H+ [cytosol] + Diphosphate [cytosol]
   Genes: k141_44_39

98. Tripeptide Opp3 transport (PROHISGLUtr)
   ATP [cytosol] + H2O [cytosol] + Proline-histidine-glutamine tripeptide [extracellular space] => ADP [cytosol] + H+ [cytosol] + Phosphate [cytosol] + Proline-histidine-glutamine tripeptide [cytosol]
   Genes: k141_58_14 and k141_58_32 and k141_58_33

99. L-proline transport via ABC system (PROabc)
   ATP [cytosol] + H2O [cytosol] + L-Proline [extracellular space] => ADP [cytosol] + H+ [cytosol] + Phosphate [cytosol] + L-Proline [cytosol]
   Genes: k141_31_27 or k141_31_28 or k141_31_57 or k141_36_50 or k141_50_92 or k141_61_52

100. Putrescine transport via ABC system (PTRCabc), EC 3.6.3.31
   ATP [cytosol] + H2O [cytosol] + Putrescine [extracellular space] => ADP [cytosol] + H+ [cytosol] + Phosphate [cytosol] + Putrescine [cytosol]
   Genes: k141_17_78 or k141_28_3 or k141_36_50 or k141_44_7 or k141_47_43 or k141_54_7 or k141_61_52

101. Raffinose transport in via proton symport (RAFFINt2)
   H+ [extracellular space] + Raffinose [extracellular space] => H+ [cytosol] + Raffinose [cytosol]

102. Riboflavin transport in via proton symport (RIBFLVt2)
   H+ [extracellular space] + Riboflavin C17H20N4O6 [extracellular space] => H+ [cytosol] + Riboflavin C17H20N4O6 [cytosol]
   Genes: k141_35_141 or k141_35_142

103. L-Rhamnose transport (transport mechanism unknown - evidence from biolog data) (RMN_Et)
   L-Rhamnose [extracellular space] <=> L-Rhamnose [cytosol]

104. L-rhamnose transport (ATP-dependent) (RMNabc)
   ATP [cytosol] + H2O [cytosol] + L-Rhamnose [extracellular space] => ADP [cytosol] + H+ [cytosol] + Phosphate [cytosol] + L-Rhamnose [cytosol]
   Genes: k141_58_32 and k141_58_33

105. Salicin transport via PEP:Pyr PTS (SALCpts)
   Phosphoenolpyruvate [cytosol] + Salicin [extracellular space] => Pyruvate [cytosol] + Salicin 6-phosphate [cytosol]
   Genes: k141_38_67 or (k141_0_28 and k141_38_67) or (k141_38_67 and k141_39_86)

106. Tripeptide transport (SERGLUGLNtr)
   ATP [cytosol] + H2O [cytosol] + Serine-glutamine-glycine tripeptide [extracellular space] => ADP [cytosol] + H+ [cytosol] + Phosphate [cytosol] + Serine-glutamine-glycine tripeptide [cytosol]
   Genes: k141_58_14 and k141_58_32 and k141_58_33

107. L-serine transport via ABC system (periplasm) (SERabcpp)
   ATP [cytosol] + H2O [cytosol] + L-Serine [periplasm] => ADP [cytosol] + H+ [cytosol] + Phosphate [cytosol] + L-Serine [cytosol]
   Genes: k141_45_12 and k141_45_13 and k141_45_15

108. Siderophore Mediated Iron Acquisition: Staphyloferrin B transport via ABC (SMIA2abc)
   ATP [cytosol] + H2O [cytosol] + Iron bound extracellular staphyloferrin A [extracellular space] => ADP [cytosol] + Fe2+ [cytosol] + H+ [cytosol] + Phosphate [cytosol] + Staphyloferrin A [cytosol]
   Genes: k141_38_60 and k141_38_61

109. Siderophore Mediated Iron Acquisition: Staphyloferrin A export (SMIA1Eabc)
   ATP [cytosol] + H2O [cytosol] + Staphyloferrin A [cytosol] => ADP [cytosol] + H+ [cytosol] + Phosphate [cytosol] + Staphyloferrin A [extracellular space]
   Genes: k141_38_61

110. Spermidine transport via ABC system (SPMDabc), EC 3.6.3.31
   ATP [cytosol] + H2O [cytosol] + Spermidine [extracellular space] => ADP [cytosol] + H+ [cytosol] + Phosphate [cytosol] + Spermidine [cytosol]
   Genes: k141_17_78 or k141_47_43 or k141_54_7 or k141_61_52

111. Sucrose ABC transporter (periplasm) (SUCRabcpp_syn)
   ATP [cytosol] + H2O [cytosol] + Sucrose [periplasm] => ADP [cytosol] + H+ [cytosol] + Phosphate [cytosol] + Sucrose [cytosol]
   Genes: k141_54_7

112. Sucrose transport via PEP:Pyr PTS (SUCpts)
   Phosphoenolpyruvate [cytosol] + Sucrose [extracellular space] => Pyruvate [cytosol] + Sucrose 6-phosphate [cytosol]
   Genes: k141_38_67 or k141_48_18 or (k141_0_58 and k141_38_67) or (k141_35_72 and k141_38_67) or (k141_38_67 and k141_48_18)

113. Sulfate transport via ABC system (SULabc), EC 3.6.3.25
   ATP [cytosol] + H2O [cytosol] + Sulfate [extracellular space] => ADP [cytosol] + H+ [cytosol] + Phosphate [cytosol] + Sulfate [cytosol]
   Genes: k141_35_188 or k141_35_60 or k141_44_7 or k141_44_8 or (k141_35_188 and k141_44_8) or (k141_44_7 and k141_54_9)

114. Sulfur diffusion (St)
   Sulfur [extracellular space] <=> Sulfur [cytosol]
   Genes: none (spontaneous)

115. Taurine transport via ABC system (TAURabc), EC 3.6.3.36
   ATP [cytosol] + H2O [cytosol] + Taurine [extracellular space] => ADP [cytosol] + H+ [cytosol] + Phosphate [cytosol] + Taurine [cytosol]
   Genes: k141_0_33 or k141_0_34 or k141_61_52

116. Thiamine transport via ABC system (THMabc)
   ATP [cytosol] + H2O [cytosol] + Thiamin [extracellular space] => ADP [cytosol] + H+ [cytosol] + Phosphate [cytosol] + Thiamin [cytosol]
   Genes: k141_32_2

117. Trehalose  transport via ABC system (TREabc)
   ATP [cytosol] + H2O [cytosol] + Trehalose [extracellular space] => ADP [cytosol] + H+ [cytosol] + Phosphate [cytosol] + Trehalose [cytosol]
   Genes: k141_54_7 or k141_54_9

118. Trehalose transport via PEP:Pyr PTS (TREpts), EC 2.7.1.69
   Phosphoenolpyruvate [cytosol] + Trehalose [extracellular space] => Pyruvate [cytosol] + Alpha,alpha'-Trehalose 6-phosphate [cytosol]
   Genes: k141_35_197 or (k141_17_16 and k141_38_67) or (k141_35_72 and k141_38_67)

119. Thiosulfate transport via ABC system (TSULabc), EC 3.6.3.25
   ATP [cytosol] + H2O [cytosol] + Thiosulfate [extracellular space] => ADP [cytosol] + H+ [cytosol] + Phosphate [cytosol] + Thiosulfate [cytosol]
   Genes: k141_35_188 or k141_35_60 or k141_44_8 or (k141_35_188 and k141_44_8)

120. Urate permease (URATEt_1)
   H+ [extracellular space] + Urate [extracellular space] => H+ [cytosol] + Urate [cytosol]
   Genes: k141_19_11

121. Uracil transport in via proton symport (URAt2)
   H+ [extracellular space] + Uracil [extracellular space] => H+ [cytosol] + Uracil [cytosol]
   Genes: k141_17_30

122. L-valine transport via ABC system (VALabc)
   ATP [cytosol] + H2O [cytosol] + L-Valine [extracellular space] => ADP [cytosol] + H+ [cytosol] + Phosphate [cytosol] + L-Valine [cytosol]
   Genes: k141_31_27 or k141_31_28 or k141_36_50 or k141_50_92 or (k141_45_12 and k141_45_13 and k141_45_14 and k141_45_15)

123. L valine reversible transport via proton symport (VALt2r)
   H+ [extracellular space] + L-Valine [extracellular space] => H+ [cytosol] + L-Valine [cytosol]
   Genes: k141_44_2

124. Xanthine transport in via proton symport (XANt2)
   H+ [extracellular space] + Xanthine [extracellular space] => H+ [cytosol] + Xanthine [cytosol]
   Genes: k141_17_30 or k141_19_11

125. D-xylose transport via ABC system (XYLabc)
   ATP [cytosol] + H2O [cytosol] + D-Xylose [extracellular space] => ADP [cytosol] + H+ [cytosol] + Phosphate [cytosol] + D-Xylose [cytosol]
   Genes: k141_17_62 or (k141_58_32 and k141_58_33)

126. Zinc transport via ABC system (ZNabc), EC 3.6.3.5
   ATP [cytosol] + H2O [cytosol] + Zinc [extracellular space] => ADP [cytosol] + H+ [cytosol] + Phosphate [cytosol] + Zinc [cytosol]
   Genes: k141_25_24 or k141_32_30 or k141_47_40 or k141_47_43 or k141_61_52

127. Facilitated diffusion (r0963)
   Folate [extracellular space] => Folate [cytosol]
   Genes: k141_35_142

128. Acetoin transport via ABC system (ACTNabc)
   R Acetoin [extracellular space] + ATP [cytosol] + H2O [cytosol] => R Acetoin [cytosol] + ADP [cytosol] + H+ [cytosol] + Phosphate [cytosol]
   Genes: k141_38_38 or (k141_17_78 and k141_49_37)

129. Acetoin efflux  via ABC system (ACTNabc1)
   R Acetoin [cytosol] + ATP [cytosol] + H2O [cytosol] => R Acetoin [extracellular space] + ADP [cytosol] + H+ [cytosol] + Phosphate [cytosol]
   Genes: k141_17_78 and k141_49_37

130. Cobalt (Co+2) transport via diffusion (extracellular to cytoplasm) (COBALTt5)
   Co2+ [cytosol] <=> Co2+ [extracellular space]
   Genes: k141_0_7

131. Cobalt transport via ABC system (COabc)
   ATP [cytosol] + Co2+ [extracellular space] + H2O [cytosol] => ADP [cytosol] + Co2+ [cytosol] + H+ [cytosol] + Phosphate [cytosol]
   Genes: k141_32_2 or k141_35_142 or (k141_35_142 and k141_35_143)

132. Copper transport via ABC system (Cuabc), EC 3.6.3.4
   ATP [cytosol] + Copper [extracellular space] + H2O [cytosol] => ADP [cytosol] + Copper [cytosol] + H+ [cytosol] + Phosphate [cytosol]
   Genes: k141_0_41

133. Copper export via ATPase (Cut1), EC 3.6.3.4
   ATP [cytosol] + Copper [cytosol] + H2O [cytosol] => ADP [cytosol] + Copper [extracellular space] + H+ [cytosol] + Phosphate [cytosol]
   Genes: k141_0_41

134. Potassium ABC transporter (Kabc), EC 3.6.3.10, 3.6.3.12
   ATP [cytosol] + H2O [cytosol] + Potassium [extracellular space] => ADP [cytosol] + H+ [cytosol] + Potassium [cytosol] + Phosphate [cytosol]
   Genes: k141_41_29 or k141_41_30 or (k141_41_29 and k141_41_30) or (k141_41_29 and k141_41_30 and k141_41_31)

135. Ammonium transport out via K+ antiport (NH4t4)
   Potassium [cytosol] + Ammonium [extracellular space] => Potassium [extracellular space] + Ammonium [cytosol]
   Genes: k141_35_112

136. Magnesium transport via ABC system (MG2abc), EC 3.6.3.2
   ATP [cytosol] + H2O [cytosol] + Magnesium [extracellular space] => ADP [cytosol] + H+ [cytosol] + Magnesium [cytosol] + Phosphate [cytosol]
   Genes: k141_39_89

137. Magnesium transport in/out via permease (no H+) (MGt5)
   Magnesium [cytosol] <=> Magnesium [extracellular space]
   Genes: k141_0_7 or k141_57_104

138. Manganese transport via ABC system (MNabc), EC 3.6.3.35
   ATP [cytosol] + H2O [cytosol] + Manganese [extracellular space] => ADP [cytosol] + H+ [cytosol] + Manganese [cytosol] + Phosphate [cytosol]
   Genes: k141_32_30 or k141_35_101 or k141_58_9

139. Mn2t
   2 H+ [extracellular space] + Manganese [cytosol] => 2 H+ [cytosol] + Manganese [extracellular space]
   Genes: k141_0_50

140. Manganese transport in via proton symport (MNt2)
   H+ [extracellular space] + Manganese [extracellular space] => H+ [cytosol] + Manganese [cytosol]
   Genes: k141_0_50 or k141_57_105

141. Molybdate transport via ABC system (MOBDabc), EC 3.6.3.29
   ATP [cytosol] + H2O [cytosol] + Molybdate [extracellular space] => ADP [cytosol] + H+ [cytosol] + Molybdate [cytosol] + Phosphate [cytosol]
   Genes: k141_35_188 or k141_44_8 or (k141_35_188 and k141_44_8) or (k141_44_7 and k141_44_8) or (k141_44_8 and k141_44_9)

142. T06232b (MOBDabc_rev), EC 3.6.3.29
   ATP [cytosol] + H2O [cytosol] + Molybdate [cytosol] => ADP [cytosol] + H+ [cytosol] + Molybdate [extracellular space] + Phosphate [cytosol]
   Genes: k141_44_8

143. Nickel transport via ABC system (NIabc), EC 3.6.3.24
   ATP [cytosol] + H2O [cytosol] + Nickel [extracellular space] => ADP [cytosol] + H+ [cytosol] + Nickel [cytosol] + Phosphate [cytosol]
   Genes: k141_35_60 or k141_58_14

144. Nickel transport in/out via permease(noH+) (NIt5)
   Nickel [cytosol] <=> Nickel [extracellular space]

145. Nitrite transport in via proton symport, reversible (NO2t2r)
   H+ [extracellular space] + Nitrite [extracellular space] => H+ [cytosol] + Nitrite [cytosol]
   Genes: k141_27_15

146. Nitrate transport in via nitrite antiport (NO3t7)
   Nitrite [cytosol] + Nitrate [extracellular space] => Nitrite [extracellular space] + Nitrate [cytosol]

147. D-ribose transport via ABC system (RIBabc), EC 3.6.3.17
   ATP [cytosol] + H2O [cytosol] + D-Ribose [extracellular space] => ADP [cytosol] + H+ [cytosol] + Phosphate [cytosol] + D-Ribose [cytosol]
   Genes: k141_17_62 or k141_25_24 or k141_32_2 or k141_35_101 or k141_54_7 or k141_54_9 or (k141_54_7 and k141_54_8)

148. D ribose transport out via ABC system (RIBabc1)
   ATP [cytosol] + H2O [cytosol] + D-Ribose [cytosol] => ADP [cytosol] + H+ [cytosol] + Phosphate [cytosol] + D-Ribose [extracellular space]
   Genes: k141_25_24

Genes: k141_17_16, k141_38_67, k141_65_10, k141_30_16, k141_35_197, k141_38_38, k141_17_78, k141_49_37, k141_31_27, k141_31_28, k141_36_50, k141_50_92, k141_45_12, k141_45_13, k141_45_14, k141_45_15, k141_0_28, k141_39_86, k141_54_8, k141_35_105, k141_35_142, k141_36_47, k141_47_40, k141_0_65, k141_28_3, k141_35_188, k141_57_91, k141_0_7, k141_32_2, k141_35_143, k141_50_27, k141_0_41, k141_58_30, k141_58_31, k141_58_32, k141_21_1, k141_35_196, k141_38_61, k141_41_13, k141_41_12, k141_38_60, k141_44_7, k141_32_30, k141_27_15, k141_38_69, k141_39_55, k141_50_87, k141_35_20, k141_39_53, k141_39_54, k141_34_3, k141_34_4, k141_59_1, k141_39_5, k141_39_6, k141_20_20, k141_35_41, k141_35_43, k141_48_18, k141_41_39, k141_54_7, k141_54_9, k141_35_86, k141_57_64, k141_35_108, k141_35_101, k141_61_52, k141_35_106, k141_57_62, k141_58_14, k141_44_2, k141_41_29, k141_41_30, k141_41_31, k141_47_45, k141_31_26, k141_35_107, k141_39_89, k141_57_104, k141_58_9, k141_0_50, k141_57_105, k141_44_8, k141_44_9, k141_27_23, k141_57_83, k141_35_112, k141_35_60, k141_36_16, k141_44_47, k141_44_48, k141_44_49, k141_44_50, k141_47_46, k141_47_44, k141_47_47, k141_44_39, k141_58_33, k141_31_57, k141_47_43, k141_35_141, k141_17_62, k141_25_24, k141_0_58, k141_35_72, k141_0_33, k141_0_34, k141_19_11, k141_17_30